One subsystem of blankName (kaist-sbml/BtaSBML2964), a genome-scale metabolic model of Homo sapiens: 11 reactions and 8 genes.

reaction | equation | compartment | EC | gene rule | PMID
pyridoxal-5'-phosphate phosphohydrolase | H2O + pyridoxal-phosphate → Pi + pyridoxal | cytosol | 3.1.3.74 | NOL12 or SH3BP1 or PDXP or PHOSPHO2 or KLHL23 | 1322411, 14522954
ATP:pyridoxal 5'-phosphotransferase | ATP + pyridoxal → ADP + H+ + pyridoxal-phosphate | cytosol | 2.7.1.35 | PDXK | 6088736
pyridoxine:oxygen oxidoreductase (deaminating) | H2O2 + pyridoxal ⇌ O2 + pyridoxine | cytosol | 1.1.3.12, 1.4.3.5 | PNPO | 6088736, 9601034
ATP:pyridoxine 5'-phosphotransferase | ATP + pyridoxine → ADP + H+ + pyridoxine-phosphate | cytosol | 2.7.1.35 | PDXK | 6088736
pyridoxine 5'-phosphate:oxygen oxidoreductase | O2 + pyridoxine-phosphate → H2O2 + pyridoxal-phosphate | cytosol | 1.4.3.5 | PNPO | 6088736, 9601034
pyridoxine-5'-phosphate phosphohydrolase | H2O + pyridoxine-phosphate → Pi + pyridoxine | cytosol | 3.1.3.74 | PHOSPHO2 or PDXP | -
pyridoxal:oxygen 4-oxidoreductase | H2O + O2 + pyridoxal → 4-pyridoxate + H2O2 | cytosol | 1.2.3.1 | AOX1 | -
ATP:pyridoxal 5'-phosphotransferase | ATP + pyridoxamine → ADP + H+ + pyridoxamine-phosphate | cytosol | 2.7.1.35 | PDXK | 6088736
pyridoxamine-5'-phosphate:oxygen oxidoreductase (deaminating) | H2O + O2 + pyridoxamine-phosphate → H+ + H2O2 + NH3 + pyridoxal-phosphate | cytosol | 1.4.3.5 | PNPO | 6088736, 9601034
pyridoxamine-5'-phosphate phosphohydrolase | H2O + pyridoxamine-phosphate → Pi + pyridoxamine | cytosol | 3.1.3.74 | PHOSPHO2 or PDXP | -
pyridoxamine:oxygen oxidoreductase (deaminating) | H2O + O2 + pyridoxamine → H+ + H2O2 + NH3 + pyridoxal | cytosol | 1.4.3.5 | PNPO | 6088736, 9601034

Subsystem: Vitamin B6 metabolism